Phenylalanine metabolism - Rahnella aquatilis HX2
KEGG pathway raa00360
Organism: Rahnella aquatilis HX2 (Prokaryotes > Bacteria > Enterobacteria > Rahnella)
Derived from the reference map by orthology, which does not show that the pathway is active here.
Class: Metabolism > Amino acid metabolism

[Reactions]
  (3S)-3-Hydroxyadipyl-CoA => 3-Oxoadipyl-CoA. (3S)-3-Hydroxyadipyl-CoA + NAD+ <=> 3-Oxoadipyl-CoA + NADH + H+ (R06941, EC 1.1.1.157). Catalysed by 3-hydroxybutyryl-CoA dehydrogenase: Q7S_11940.
  Phenylpyruvate <=> L-Phenylalanine. L-Phenylalanine + 2-Oxoglutarate <=> Phenylpyruvate + L-Glutamate (R00694, EC 2.6.1.1, 2.6.1.57, 2.6.1.9). Catalysed by aspartate aminotransferase: Q7S_13500, Q7S_08040; aspartate aminotransferase: Q7S_07385; histidinol-phosphate aminotransferase: Q7S_08625, Q7S_10960; aromatic-amino-acid transaminase: Q7S_20735.
  D-Phenylalanine => Phenylpyruvate. D-Phenylalanine + H2O + Quinone <=> Phenylpyruvate + Ammonia + Hydroquinone (R01374, EC 1.4.5.1). Catalysed by D-amino-acid dehydrogenase: Q7S_10270.
  D-Phenylalanine <=> Phenylpyruvate. D-Phenylalanine + 2-Oxoglutarate <=> Phenylpyruvate + D-Glutamate (R01582, EC 2.6.1.21). Catalysed by D-alanine transaminase: Q7S_12340.
  L-Phenylalanine => N-Acetyl-L-phenylalanine. Acetyl-CoA + L-Phenylalanine <=> CoA + N-Acetyl-L-phenylalanine (R00693, EC 2.3.1.53). Catalysed by L-phenylalanine/L-methionine N-acetyltransferase: Q7S_00935.
  L-Phenylalanine => 2-Phenylacetamide. L-Phenylalanine + Oxygen <=> 2-Phenylacetamide + CO2 (R00698, EC 1.11.1.21). Catalysed by catalase-peroxidase: Q7S_09240.
